Methionine and cysteine metabolism in Bdellovibrio bacteriovorus W
Subsystem of AGORA2 Bdellovibrio bacteriovorus W, a genome-scale metabolic model of Bdellovibrio bacteriovorus W, version 2.01. It holds 12 reactions and 8 genes.

reaction | equation | compartment | EC | gene rule | PMID
homoserine O-trans-acetylase | Acetyl-CoA + L-homoserine ⇌ O-Acetyl-L-homoserine + CoA | cytosol | 2.3.1.31 | BDW_RS07685 | -
O-acetylhomoserine (thiol)-lyase | O-Acetyl-L-homoserine + Hydrogen sulfide → Acetate + H+ + L-homocysteine | cytosol | 2.5.1.49 | BDW_RS02255 | -
O-Acetyl-L-homoserine acetate-lyase | O-Acetyl-L-homoserine + Reduced thioredoxin + thiosulfate(2-) ⇌ Acetate + H+ + L-homocysteine + Sulfite + Oxidized thioredoxin | cytosol | 2.5.1.49 | BDW_RS02255 | -
cysteine synthase (Thiosulfate) | O-Acetyl-L-serine + Reduced thioredoxin + thiosulfate(2-) ⇌ Acetate + L-cysteine + H+ + Sulfite + Oxidized thioredoxin | cytosol | 2.5.1.47 | BDW_RS06010 | -
Cysteine Desulfhydrase | L-cysteine + H2O → Hydrogen sulfide + Ammonium + Pyruvate | cytosol | 4.4.1.1 | BDW_RS13700 | -
cysteine synthase | O-Acetyl-L-serine + Hydrogen sulfide → Acetate + L-cysteine + H+ | cytosol | 2.5.1.47 | BDW_RS06010 | -
O-succinylhomoserine lyase (H2S), irreversible | Hydrogen sulfide + O-Succinyl-L-homoserine → H+ + L-homocysteine + Succinate | cytosol | 4.2.99.9 | BDW_RS02255 | -
Cystathionine Beta-Synthase | L-homocysteine + L-serine → L-cystathionine + H2O | cytosol | 4.2.1.22 | BDW_RS13705 | -
Cystathionine G-Lyase | L-cystathionine + H2O → 2-Oxobutanoate + L-cysteine + Ammonium | cytosol | 4.4.1.1 | BDW_RS13700 | -
L-methionine-S-oxide reductase, reversible | L-Methionine Sulfoxide + Reduced thioredoxin ⇌ H2O + L-methionine + Oxidized thioredoxin | cytosol | 1.8.4.13, 1.8.4.14 | BDW_RS03665 | -
Methionine Adenosyltransferase | ATP + H2O + L-methionine → S-Adenosyl-L-methionine + phosphate + Diphosphate | cytosol | 2.5.1.6 | BDW_RS02850 | -
Serine acetyltransferase (EC 2.3.1.30) | Acetyl-CoA + L-serine → O-Acetyl-L-serine + CoA | cytosol | 2.3.1.30 | BDW_RS11240 | -

Genes: BDW_RS02255, BDW_RS13700, BDW_RS06010, BDW_RS13705, BDW_RS07685, BDW_RS02850, BDW_RS03665, BDW_RS11240